One subsystem of 644 (emmaatlls/git_repository_emma), a genome-scale metabolic model of an organism or community that the file does not name: 18 reactions and 20 genes.
The model file names no subsystems; reactions are grouped by the subsystem or pathway that their identifiers have in BiGG, VMH, KEGG or MetaCyc, so a group may be only a fragment of its pathway.

reaction | equation | compartment | EC | gene rule | PMID
Homoserine O trans acetylase | Acetyl-CoA + L-Homoserine => O Acetyl L homoserine + CoA | cytosol | 2.3.1.31 | JMCDPC_02338 or (JMCDPC_00338 and JMCDPC_00339) | -
O acetylhomoserine  thiol  lyase | O Acetyl L homoserine + Methanethiol => Acetate + H+ + L-Methionine | cytosol | 2.5.1.49 | - | -
Methionine adenosyltransferase | ATP + H2O + L-Methionine => S-Adenosyl-L-methionine + Phosphate + Diphosphate | cytosol | 2.5.1.6 | JMCDPC_01323 | -
Cytosine 5 methyltransferase | S-Adenosyl-L-methionine + Cytosine <=> 5-Methylcytosine + S-Adenosyl-L-homocysteine + H+ | cytosol | 2.1.1.37 | - | -
S-adenosylhomocysteine nucleosidase | S-Adenosyl-L-homocysteine + H2O => Adenine + S-Ribosyl-L-homocysteine | cytosol | 3.2.2.9 | JMCDPC_00042 or JMCDPC_03185 | -
Adenosylhomocysteinase | S-Adenosyl-L-homocysteine + H2O <=> Adenosine + L-Homocysteine | cytosol | 3.3.1.1 | JMCDPC_03185 or JMCDPC_04594 | -
Homocysteine S-methyltransferase | S-Adenosyl-L-methionine + L-Homocysteine => S-Adenosyl-L-homocysteine + H+ + L-Methionine | cytosol | 2.1.1.10 | JMCDPC_01231 | -
Methionine g lyase | H2O + L-Methionine => 2-Oxobutanoate + Methanethiol + Ammonium | cytosol | 4.4.1.11 | JMCDPC_03208 | -
Methionine oxidation (spontaneous) | Hydrogen peroxide + L-Methionine => H2O + L-Methionine Sulfoxide | cytosol | - | none (spontaneous) | -
L-methionine-S-oxide reductase | L-Methionine Sulfoxide + Reduced thioredoxin => H2O + L-Methionine + Oxidized thioredoxin | cytosol | 1.8.4.13, 1.8.4.14 | JMCDPC_00029 or JMCDPC_01056 or JMCDPC_02404 or JMCDPC_02885 or (JMCDPC_00029 and JMCDPC_02885) or (JMCDPC_01056 and JMCDPC_02885) or (JMCDPC_02404 and JMCDPC_02885) | -
Methionine oxidation 2 (spontaneous) | Hydrogen peroxide + L-Methionine => H2O + L-methionine-R-sulfoxide | cytosol | - | none (spontaneous) | -
L-methionine-R-sulfoxide reductase | L-methionine-R-sulfoxide + Reduced thioredoxin => H2O + L-Methionine + Oxidized thioredoxin | cytosol | 1.8.4.14 | JMCDPC_00029 or JMCDPC_01056 or JMCDPC_02404 or JMCDPC_02885 or JMCDPC_03284 or (JMCDPC_00029 and JMCDPC_02885) or (JMCDPC_01056 and JMCDPC_02885) or (JMCDPC_01056 and JMCDPC_03284) or (JMCDPC_02404 and JMCDPC_02885) | -
MS_1 | L-Homocysteine + 5 Methyltetrahydropteroyltri L glutamate C25H36N8O12 <=> Tetrahydropteroyltri L glutamate C24H34N8O12 + L-Methionine | cytosol | - | JMCDPC_02344 | -
Methionine synthase | 5-Methyltetrahydrofolate + L-Homocysteine => H+ + L-Methionine + 5,6,7,8-Tetrahydrofolate | cytosol | 2.1.1.13 | JMCDPC_00579 or JMCDPC_03099 | -
O-succinylhomoserine lyase (H2S) | Hydrogen sulfide + O-Succinyl-L-homoserine <=> H+ + L-Homocysteine + Succinate | cytosol | 2.5.1.-, 2.5.1.48 | JMCDPC_02338 or JMCDPC_02479 | -
O acetylhomoserine  thiol  lyase | O Acetyl L homoserine + Hydrogen sulfide => Acetate + H+ + L-Homocysteine | cytosol | 2.5.1.49 | JMCDPC_02338 or JMCDPC_02479 or JMCDPC_03208 | -
O-succinylhomoserine lyase (L-cysteine) | L-Cysteine + O-Succinyl-L-homoserine => L-Cystathionine + H+ + Succinate | cytosol | 2.5.1.48 | JMCDPC_02338 | -
Cystathionine b-lyase | L-Cystathionine + H2O => L-Homocysteine + Ammonium + Pyruvate | cytosol | 4.4.1.8 | JMCDPC_00514 or JMCDPC_02759 | -

Genes: JMCDPC_00042, JMCDPC_03185, JMCDPC_04594, JMCDPC_02338, JMCDPC_02479, JMCDPC_03208, JMCDPC_00514, JMCDPC_02759, JMCDPC_01231, JMCDPC_00338, JMCDPC_00339, JMCDPC_01323, JMCDPC_00579, JMCDPC_03099, JMCDPC_00029, JMCDPC_01056, JMCDPC_02404, JMCDPC_02885, JMCDPC_03284, JMCDPC_02344

Subsystem: Methionine Metabolism